guanosine nucleotides degradation I in an organism or community that the file does not name
Subsystem of Fischerella-sp-NIES-3754 (paromita98/RECONSTRUCTION-OF-GENOME-SCALE-METABOLIC-MODEL), a genome-scale metabolic model of an organism or community that the file does not name. It holds 27 reactions and 2 genes.

1. Adenosine 5'-monophosphate phosphohydrolase (rxn00132_c0), EC 3.1.3.5
   H2O + AMP → Phosphate + Adenosine  (cytosol)
   Genes: NZ_AP017305_1_5459345_5458563
   KEGG R00183; MetaNetX MNXR102037

2. Adenosine ribohydrolase (rxn00927_c0), EC 3.2.2.1
   H2O + Adenosine → Adenine + D-Ribose  (cytosol)
   Genes: NZ_AP017305_1_2173705_2174604
   KEGG R01245; MetaNetX MNXR95459

3. Xanthosine ribohydrolase (rxn01545_c0), EC 3.2.2.1
   H2O + Xanthosine ⇌ D-Ribose + XAN  (cytosol)
   Genes: NZ_AP017305_1_2173705_2174604
   KEGG R02143; MetaNetX MNXR105245

4. N-D-ribosylpurine ribohydrolase (rxn01683_c0), EC 3.2.2.1
   H2O + Nebularine ⇌ D-Ribose + Purine  (cytosol)
   Genes: NZ_AP017305_1_2173705_2174604
   KEGG R02341; MetaNetX MNXR107451

5. N-D-ribosylpurine ribohydrolase (rxn15319_c0), EC 3.2.2.1
   H2O + Nebularine ⇌ Purine + beta-D-Ribofuranose  (cytosol)
   Genes: NZ_AP017305_1_2173705_2174604

6. Adenosine ribohydrolase (rxn15162_c0), EC 3.2.2.1
   H2O + Adenosine ⇌ Adenine + beta-D-Ribofuranose  (cytosol)
   Genes: NZ_AP017305_1_2173705_2174604

7. Guanosine ribohydrolase (rxn15229_c0), EC 3.2.2.1
   H2O + Guanosine ⇌ Guanine + beta-D-Ribofuranose  (cytosol)
   Genes: NZ_AP017305_1_2173705_2174604

8. Inosine ribohydrolase (rxn15248_c0), EC 3.2.2.1
   H2O + Inosine ⇌ HYXN + beta-D-Ribofuranose  (cytosol)
   Genes: NZ_AP017305_1_2173705_2174604

9. Xanthosine ribohydrolase (rxn15307_c0), EC 3.2.2.1
   H2O + Xanthosine ⇌ XAN + beta-D-Ribofuranose  (cytosol)
   Genes: NZ_AP017305_1_2173705_2174604

10. Cytidine-5'-monophosphate phosphohydrolase (rxn00363_c0), EC 3.1.3.5
   H2O + CMP → Phosphate + Cytidine  (cytosol)
   Genes: NZ_AP017305_1_5459345_5458563
   KEGG R00511; MetaNetX MNXR102034

11. Uridine 5'-monophosphate phosphohydrolase (rxn00708_c0), EC 3.1.3.5
   H2O + UMP → Phosphate + Uridine  (cytosol)
   Genes: NZ_AP017305_1_5459345_5458563
   KEGG R00963; MetaNetX MNXR102032

12. Inosine 5'-monophosphate phosphohydrolase (rxn00831_c0), EC 3.1.3.5
   H2O + IMP → Phosphate + Inosine  (cytosol)
   Genes: NZ_AP017305_1_5459345_5458563
   KEGG R01126; MetaNetX MNXR102030

13. Inosine ribohydrolase (rxn01299_c0), EC 3.2.2.1
   H2O + Inosine → D-Ribose + HYXN  (cytosol)
   Genes: NZ_AP017305_1_2173705_2174604
   KEGG R01770; MetaNetX MNXR100844

14. Guanosine 5'-monophosphate phosphohydrolase (rxn00913_c0), EC 3.1.3.5
   H2O + GMP → Phosphate + Guanosine  (cytosol)
   Genes: NZ_AP017305_1_5459345_5458563
   KEGG R01227; MetaNetX MNXR100381

15. Guanosine ribohydrolase (rxn01226_c0), EC 3.2.2.1
   H2O + Guanosine → D-Ribose + Guanine  (cytosol)
   Genes: NZ_AP017305_1_2173705_2174604
   KEGG R01677; MetaNetX MNXR100392

16. Thymidylate 5'-phosphohydrolase (rxn01145_c0), EC 3.1.3.5
   H2O + dTMP → Phosphate + Thymidine  (cytosol)
   Genes: NZ_AP017305_1_5459345_5458563
   KEGG R01569; MetaNetX MNXR102035

17. 2'-Deoxycytidine 5'-monophosphate phosphohydrolase (rxn01218_c0), EC 3.1.3.5
   H2O + dCMP → Phosphate + Deoxycytidine  (cytosol)
   Genes: NZ_AP017305_1_5459345_5458563
   KEGG R01664; MetaNetX MNXR102033

18. 2'-Deoxyguanosine 5'-monophosphate phosphohydrolase (rxn01445_c0), EC 3.1.3.5
   H2O + dGMP → Phosphate + Deoxyguanosine  (cytosol)
   Genes: NZ_AP017305_1_5459345_5458563
   KEGG R01968; MetaNetX MNXR102038

19. 2'-Deoxyadenosine 5'-monophosphate phosphohydrolase (rxn01507_c0), EC 3.1.3.5
   H2O + dAMP → Phosphate + Deoxyadenosine  (cytosol)
   Genes: NZ_AP017305_1_5459345_5458563
   KEGG R02088; MetaNetX MNXR102036

20. 2'-Deoxyuridine 5'-monophosphate phosphohydrolase (rxn01521_c0), EC 3.1.3.5
   H2O + dUMP → Phosphate + Deoxyuridine  (cytosol)
   Genes: NZ_AP017305_1_5459345_5458563
   KEGG R02102; MetaNetX MNXR102028

21. Nicotinamide ribonucleotide phosphohydrolase (rxn01670_c0), EC 3.1.3.5
   H2O + Nicotinamide ribonucleotide → Phosphate + N-Ribosylnicotinamide  (cytosol)
   Genes: NZ_AP017305_1_5459345_5458563
   KEGG R02323; MetaNetX MNXR101970

22. N-Ribosylnicotinamide ribohydrolase (rxn00942_c0), EC 3.2.2.1
   H2O + N-Ribosylnicotinamide → H+ + D-Ribose + Nicotinamide  (cytosol)
   Genes: NZ_AP017305_1_2173705_2174604
   KEGG R01273; MetaNetX MNXR106899

23. N-ribosylnicotinamide ribohydrolase (rxn15165_c0), EC 3.2.2.1
   H2O + N-Ribosylnicotinamide → H+ + Nicotinamide + beta-D-Ribofuranose  (cytosol)
   Genes: NZ_AP017305_1_2173705_2174604

24. Xanthosine 5'-phosphate phosphohydrolase (rxn01961_c0), EC 3.1.3.5
   H2O + XMP → Phosphate + Xanthosine  (cytosol)
   Genes: NZ_AP017305_1_5459345_5458563
   KEGG R02719; MetaNetX MNXR102029

25. Nicotinate D-ribonucleotide phosphohydrolase (rxn02400_c0), EC 3.1.3.5
   H2O + Nicotinate ribonucleotide → Phosphate + Nicotinate D-ribonucleoside  (cytosol)
   Genes: NZ_AP017305_1_5459345_5458563
   KEGG R03346; MetaNetX MNXR102027

26. 5'-ribonucleotide phosphohydrolase (rxn05050_c0), EC 3.1.3.5
   H2O + 5'-Ribonucleotide → Phosphate + H+ + Ribonucleoside  (cytosol)
   Genes: NZ_AP017305_1_5459345_5458563
   KEGG R07297; MetaNetX MNXR110972

27. 5'-nucleotidase (dIMP) (rxn09010_c0), EC 3.1.3.5
   H2O + dIMP → Phosphate + Deoxyinosine  (cytosol)
   Genes: NZ_AP017305_1_5459345_5458563

Genes: NZ_AP017305_1_5459345_5458563, NZ_AP017305_1_2173705_2174604